iMK_draft06 (jdtibochab/sensitivityAnalysis): Oxidative phosphorylation
Organism: an organism or community that the file does not name
14 reactions and 53 genes.
The model file names no subsystems; reactions are grouped by the subsystem or pathway that their identifiers have in BiGG, VMH, KEGG or MetaCyc, so a group may be only a fragment of its pathway.

- Diphosphate + H2O -> H+ + 2 Phosphate in the chloroplast. Inorganic diphosphatase, encoded by CylT000852-RA or CylT023618-RA. Reaction included by getModelFromHomology
- Diphosphate + H2O -> H+ + 2 Phosphate in the mitochondria. Inorganic diphosphatase (EC 3.6.1.1), encoded by CylT000852-RA or CylT023618-RA. Reaction included by getModelFromHomology
- FADH2 + Ubiquinone-9 -> FAD + Ubiquinol-9 in the mitochondria. Electron transfer flavoprotein-ubiquinone oxidoreductase, encoded by CylT005124-RA or CylT007375-RA or CylT011381-RA or CylT011635-RA or CylT013353-RA or (CylT016810-RA and CylT007157-RA) or CylT009794-RA or CylT011333-RA or CylT013390-RA or (CylT028116-RA and CylT005125-RA) or CylT008258-RA or CylT011382-RA or CylT011635-RA or CylT013353-RA. Reaction included by getModelFromHomology
- H2O + Inorganic triphosphate -> Diphosphate + H+ + Phosphate in the cytosol. Inorganic triphosphatase (EC 3.6.1.25), encoded by CylT004019-RA or CylT008870-RA or CylT012248-RA or CylT019023-RA. Reaction included by getModelFromHomology
- O2 + 2 Ubiquinol-9 -> 2 H2O + 2 Ubiquinone-9 in the mitochondria. Alternative oxidase, mitochondria, encoded by CylT012251-RA or CylT017979-RA or CylT017981-RA. Reaction included by getModelFromHomology
- ADP C10H12N5O10P2 [mitochondria] + 3 H+ [cytosol] + Phosphate [mitochondria] -> ATP C10H12N5O13P3 [mitochondria] + 2 H+ [mitochondria] + H2O [mitochondria]. ATP synthase  mitochondrial (EC 3.6.3.14), encoded by CylT001075-RA or CylT002314-RA or CylT003244-RA or CylT003397-RA or CylT005061-RA or CylT006712-RA or CylT007302-RA or CylT008338-RA or CylT010474-RA or CylT012024-RA or CylT012626-RA or CylT013196-RA or CylT013782-RA or CylT015929-RA or CylT016024-RA or CylT016025-RA or CylT016178-RA or CylT016180-RA or CylT016182-RA or CylT018339-RA or CylT018387-RA or CylT019668-RA or CylT019989-RA or CylT020436-RA or CylT023638-RA or CylT024991-RA or CylT027526-RA or CylT028063-RA.
- ADP C10H12N5O10P2 [mitochondria] + 4 H+ [cytosol] + Phosphate [mitochondria] <-> ATP C10H12N5O13P3 [mitochondria] + 3 H+ [mitochondria] + H2O [mitochondria]. ATP synthase (four protons for one ATP) (EC 3.6.3.14), encoded by CylT001075-RA or CylT002314-RA or CylT003244-RA or CylT003397-RA or CylT005061-RA or CylT006712-RA or CylT007302-RA or CylT008338-RA or CylT010474-RA or CylT012024-RA or CylT012626-RA or CylT013196-RA or CylT013782-RA or CylT015929-RA or CylT016024-RA or CylT016025-RA or CylT016178-RA or CylT016180-RA or CylT016182-RA or CylT018339-RA or CylT018387-RA or CylT019668-RA or CylT019989-RA or CylT020436-RA or CylT023638-RA or CylT024991-RA or CylT027526-RA or CylT028063-RA.
- 5 H+ [mitochondria] + NADH [mitochondria] + Ubiquinone-9 [mitochondria] -> 4 H+ [cytosol] + NAD+ [mitochondria] + Ubiquinol-9 [mitochondria]. NADH-ubiquinone oxidoreductase, no gene assigned.
- Fumarate + Ubiquinol-9 <-> Succinate + Ubiquinone-9 in the mitochondria. Succinate-Q oxidoreductase Complex II, no gene assigned.
- 2 O2 + Ubiquinol-9 -> 2 Superoxide + Ubiquinone-9 in the mitochondria. Superoxide formation, no gene assigned.
- 2 Superoxide -> Hydrogen peroxide + O2 in the mitochondria. Superoxide dismutase, encoded by CylT021070-RA or CylT029057-RA. Reaction included by getModelFromHomology
- 2 Ferrocytochrome c C42H53FeN8O6S2 + 2 H+ + Hydrogen peroxide -> 2 Ferricytochrome c C42H52FeN8O6S2 + 2 H2O in the mitochondria. Cytochrome c peroxidase, mitochondrial, no gene assigned.
- 2 Ferricytochrome c C42H52FeN8O6S2 [mitochondria] + Ubiquinol-9 [mitochondria] -> 2 Ferrocytochrome c C42H53FeN8O6S2 [mitochondria] + 2 H+ [cytosol] + Ubiquinone-9 [mitochondria]. Ubiquinol-cytochrome c oxidoreductase Complex III, no gene assigned.
- 4 Ferrocytochrome c C42H53FeN8O6S2 [mitochondria] + 8 H+ [mitochondria] + O2 [mitochondria] -> 4 Ferricytochrome c C42H52FeN8O6S2 [mitochondria] + 4 H+ [cytosol] + 2 H2O [mitochondria]. Cytochrome c oxidase Complex IV, no gene assigned.